# Purine metabolism - Methanosarcina mazei Go1
KEGG pathway mma00230
Organism: Methanosarcina mazei Go1 (Prokaryotes > Archaea > Methanobacteriota > Methanosarcina)
The steps and any description are KEGG's general ones. This genome's genes are matched to them by orthology.
Class: Metabolism > Nucleotide metabolism

## Adenine ribonucleotide biosynthesis, IMP => ADP,ATP (module M00049, complete in this genome)
Step 1: IMP => N6-(1,2-Dicarboxyethyl)-AMP. GTP + IMP + L-Aspartate <=> GDP + Orthophosphate + N6-(1,2-Dicarboxyethyl)-AMP (R01135, EC 6.3.4.4). Catalysed by adenylosuccinate synthase: MM_0801.
Step 2: N6-(1,2-Dicarboxyethyl)-AMP => AMP. N6-(1,2-Dicarboxyethyl)-AMP <=> Fumarate + AMP (R01083, EC 4.3.2.2). Catalysed by adenylosuccinate lyase: MM_0941.
Step 3: AMP <=> ADP. ATP + AMP <=> 2 ADP (R00127, EC 2.7.4.3). Catalysed by adenylate kinase: MM_2148; adenylate kinase: MM_0625.
Step 4: ADP <=> ATP. ATP + NDP <=> ADP + Nucleoside triphosphate (R00331, EC 2.7.4.6). Catalysed by nucleoside-diphosphate kinase: MM_2464.

## De novo purine biosynthesis, PRPP + glutamine => IMP (module M00048, partly present)
Step 1: 5-Phospho-alpha-D-ribose 1-diphosphate + L-Glutamine => 5-Phosphoribosylamine. 5-Phosphoribosylamine + Diphosphate + L-Glutamate <=> L-Glutamine + 5-Phospho-alpha-D-ribose 1-diphosphate + H2O (R01072, EC 2.4.2.14). Catalysed by amidophosphoribosyltransferase: MM_0341.
Step 2: 5-Phosphoribosylamine => 5'-Phosphoribosylglycinamide. ATP + 5-Phosphoribosylamine + Glycine <=> ADP + Orthophosphate + 5'-Phosphoribosylglycinamide (R04144, EC 6.3.4.13). Catalysed by phosphoribosylamine---glycine ligase: MM_0144.
Step 3: 5'-Phosphoribosylglycinamide => 5'-Phosphoribosyl-N-formylglycinamide. 10-Formyltetrahydrofolate + 5'-Phosphoribosylglycinamide <=> Tetrahydrofolate + 5'-Phosphoribosyl-N-formylglycinamide (R04325, EC 2.1.2.2). Catalysed by phosphoribosylglycinamide formyltransferase 1: MM_0443.
Step 4: 5'-Phosphoribosyl-N-formylglycinamide => 2-(Formamido)-N1-(5'-phosphoribosyl)acetamidine. ATP + 5'-Phosphoribosyl-N-formylglycinamide + L-Glutamine + H2O <=> ADP + Orthophosphate + 2-(Formamido)-N1-(5'-phosphoribosyl)acetamidine + L-Glutamate (R04463, EC 6.3.5.3). Catalysed by phosphoribosylformylglycinamidine synthase subunit PurS: MM_2806; phosphoribosylformylglycinamidine synthase subunit PurQ / glutaminase: MM_2807; phosphoribosylformylglycinamidine synthase subunit PurL: MM_0860.
Step 5: 2-(Formamido)-N1-(5'-phosphoribosyl)acetamidine => Aminoimidazole ribotide. ATP + 2-(Formamido)-N1-(5'-phosphoribosyl)acetamidine <=> ADP + Orthophosphate + Aminoimidazole ribotide (R04208, EC 6.3.3.1). Catalysed by phosphoribosylformylglycinamidine cyclo-ligase: MM_1416.
Step 6: Aminoimidazole ribotide => 5-Carboxyamino-1-(5-phospho-D-ribosyl)imidazole. Reaction R07404. No gene is listed for this step.
Step 7: 5-Carboxyamino-1-(5-phospho-D-ribosyl)imidazole <=> 1-(5-Phospho-D-ribosyl)-5-amino-4-imidazolecarboxylate (R07405, EC 5.4.99.18). Catalysed by 5-(carboxyamino)imidazole ribonucleotide mutase: MM_2360, MM_2149.
Step 8: 1-(5-Phospho-D-ribosyl)-5-amino-4-imidazolecarboxylate <=> 1-(5'-Phosphoribosyl)-5-amino-4-(N-succinocarboxamide)-imidazole. ATP + 1-(5-Phospho-D-ribosyl)-5-amino-4-imidazolecarboxylate + L-Aspartate <=> ADP + Orthophosphate + 1-(5'-Phosphoribosyl)-5-amino-4-(N-succinocarboxamide)-imidazole (R04591, EC 6.3.2.6). Catalysed by phosphoribosylaminoimidazole-succinocarboxamide synthase: MM_0855.
Step 9: 1-(5'-Phosphoribosyl)-5-amino-4-(N-succinocarboxamide)-imidazole <=> 1-(5'-Phosphoribosyl)-5-amino-4-imidazolecarboxamide. 1-(5'-Phosphoribosyl)-5-amino-4-(N-succinocarboxamide)-imidazole <=> Fumarate + 1-(5'-Phosphoribosyl)-5-amino-4-imidazolecarboxamide (R04559, EC 4.3.2.2). Catalysed by adenylosuccinate lyase: MM_0941.
Step 10: 1-(5'-Phosphoribosyl)-5-amino-4-imidazolecarboxamide => 1-(5'-Phosphoribosyl)-5-formamido-4-imidazolecarboxamide. 10-Formyltetrahydrofolate + 1-(5'-Phosphoribosyl)-5-amino-4-imidazolecarboxamide <=> Tetrahydrofolate + 1-(5'-Phosphoribosyl)-5-formamido-4-imidazolecarboxamide (R04560, EC 2.1.2.3). Catalysed by phosphoribosylaminoimidazolecarboxamide formyltransferase / IMP cyclohydrolase: MM_0898. Alternatively: Formate + ATP + 1-(5'-Phosphoribosyl)-5-amino-4-imidazolecarboxamide <=> ADP + Orthophosphate + 1-(5'-Phosphoribosyl)-5-formamido-4-imidazolecarboxamide (R06975, EC 6.3.4.23). Catalysed by 5-formaminoimidazole-4-carboxamide-1-(beta)-D-ribofuranosyl 5'-monophosphate synthetase: MM_1493, MM_0593, MM_2913.
Step 11: 1-(5'-Phosphoribosyl)-5-formamido-4-imidazolecarboxamide <=> IMP. IMP + H2O <=> 1-(5'-Phosphoribosyl)-5-formamido-4-imidazolecarboxamide (R01127, EC 3.5.4.10). Catalysed by phosphoribosylaminoimidazolecarboxamide formyltransferase / IMP cyclohydrolase: MM_0898.

## Deoxyribonucleotide biosynthesis, ADP/GDP/CDP/UDP => dATP/dGTP/dCTP/dUTP (module M00053, partly present)
Step 1: ADP => dADP. dADP + Thioredoxin disulfide + H2O <=> Thioredoxin + ADP (R02017, EC 1.17.4.1). Catalysed by ribonucleoside-diphosphate reductase alpha chain: MM_2830.
Step 2: dADP <=> dATP. ATP + dADP <=> ADP + dATP (R01137, EC 2.7.4.6). Catalysed by nucleoside-diphosphate kinase: MM_2464.
Step 3: New starting compound: GDP => dGDP. dGDP + Thioredoxin disulfide + H2O <=> GDP + Thioredoxin (R02019, EC 1.17.4.1). Catalysed by ribonucleoside-diphosphate reductase alpha chain: MM_2830.
Step 4: dGDP <=> dGTP. ATP + dGDP <=> ADP + dGTP (R01857, EC 2.7.4.6). Catalysed by nucleoside-diphosphate kinase: MM_2464.
Step 5: New starting compound: CDP => dCDP. dCDP + Thioredoxin disulfide + H2O <=> Thioredoxin + CDP (R02024, EC 1.17.4.1). Catalysed by ribonucleoside-diphosphate reductase alpha chain: MM_2830.
Step 6: dCDP => dCTP. ATP + dCDP <=> ADP + dCTP (R02326, EC 2.7.4.6). Catalysed by nucleoside-diphosphate kinase: MM_2464.
Step 7: New starting compound: UDP => dUDP. dUDP + Thioredoxin disulfide + H2O <=> Thioredoxin + UDP (R02018, EC 1.17.4.1). Catalysed by ribonucleoside-diphosphate reductase alpha chain: MM_2830.
Step 8: dUDP => dUTP. ATP + dUDP <=> ADP + dUTP (R02331, EC 2.7.4.6). Catalysed by nucleoside-diphosphate kinase: MM_2464.

## Guanine ribonucleotide biosynthesis, IMP => GDP,GTP (module M00050, partly present)
Step 1: IMP => Xanthosine 5'-phosphate. Reaction R01130. No gene is listed for this step.
Step 2: Xanthosine 5'-phosphate => GMP. ATP + Xanthosine 5'-phosphate + Ammonia <=> AMP + Diphosphate + GMP (R01230, EC 6.3.5.2). Catalysed by GMP synthase (glutamine-hydrolysing): MM_1218, MM_1270. Alternatively: ATP + Xanthosine 5'-phosphate + L-Glutamine + H2O <=> AMP + Diphosphate + GMP + L-Glutamate (R01231, EC 6.3.5.2). Catalysed by GMP synthase (glutamine-hydrolysing): MM_1218, MM_1270.
Step 3: GMP <=> GDP. Reaction R00332. No gene is listed for this step.
Step 4: GDP <=> GTP. ATP + GDP <=> ADP + GTP (R00330, EC 2.7.4.6). Catalysed by nucleoside-diphosphate kinase: MM_2464.

## Guanine ribonucleotide degradation, GMP => Urate (module M00959, partly present)
Step 1: GMP => Guanosine. GMP + H2O <=> Guanosine + Orthophosphate (R01227, EC 3.1.3.5). Catalysed by 5'/3'-nucleotidase: surE (MM_1391).
Step 2: Guanosine <=> Guanine. Reaction R02147. No gene is listed for this step.
Step 3: Guanine => Xanthine. Guanine + H2O <=> Xanthine + Ammonia (R01676, EC 3.5.4.3). Catalysed by guanine deaminase: MM_2722.
Step 4: Xanthine => Urate. Reaction R02103 or R02107. No gene is listed for this step.

## Further reactions
- IMP => Inosine. IMP + H2O <=> Inosine + Orthophosphate (R01126, EC 3.1.3.5). Catalysed by 5'/3'-nucleotidase: surE.
- AMP => Adenosine. AMP + H2O <=> Adenosine + Orthophosphate (R00183, EC 3.1.3.5). Catalysed by 5'/3'-nucleotidase: surE.
- D-Ribose 5-phosphate => 5-Phospho-alpha-D-ribose 1-diphosphate. ATP + D-Ribose 5-phosphate <=> AMP + 5-Phospho-alpha-D-ribose 1-diphosphate (R01049, EC 2.7.6.1). Catalysed by ribose-phosphate pyrophosphokinase: MM_2205.
- 1-(5'-Phosphoribosyl)-5-amino-4-imidazolecarboxamide <=> 5-Amino-4-imidazolecarboxyamide. 1-(5'-Phosphoribosyl)-5-amino-4-imidazolecarboxamide + Diphosphate <=> 5-Amino-4-imidazolecarboxyamide + 5-Phospho-alpha-D-ribose 1-diphosphate (R04378, EC 2.4.2.7). Catalysed by adenine phosphoribosyltransferase: MM_1876.
- Adenine => Hypoxanthine. Adenine + H2O <=> Hypoxanthine + Ammonia (R01244, EC 3.5.4.2). Catalysed by adenine deaminase: MM_2910.
- dAMP <=> dADP. ATP + dAMP <=> ADP + dADP (R01547, EC 2.7.4.3). Catalysed by adenylate kinase: MM_2148; adenylate kinase: MM_0625.
- dAMP <=> Deoxyadenosine. dAMP + H2O <=> Deoxyadenosine + Orthophosphate (R02088, EC 3.1.3.5). Catalysed by 5'/3'-nucleotidase: surE.
- AMP <=> Adenine. AMP + Diphosphate <=> Adenine + 5-Phospho-alpha-D-ribose 1-diphosphate (R00190, EC 2.4.2.7). Catalysed by adenine phosphoribosyltransferase: MM_1876.
- AMP => Adenine. AMP + Orthophosphate <=> Adenine + D-Ribose 1,5-bisphosphate (R10836, EC 2.4.2.57). Catalysed by AMP phosphorylase: MM_0087.
- Inosine <=> IMP. ATP + Inosine <=> ADP + IMP (R01131, EC 2.7.1.73). Catalysed by nucleoside kinase: MM_2358.
- Xanthosine 5'-phosphate => Xanthosine. Xanthosine 5'-phosphate + H2O <=> Xanthosine + Orthophosphate (R02719, EC 3.1.3.5). Catalysed by 5'/3'-nucleotidase: surE.
- ATP => 3',5'-Cyclic AMP. ATP <=> 3',5'-Cyclic AMP + Diphosphate (R00089, EC 4.6.1.1). Catalysed by adenylate cyclase, class 2: MM_0868.
- 3',5'-Cyclic AMP => AMP. 3',5'-Cyclic AMP + H2O <=> AMP (R00191, EC 3.1.4.53). Catalysed by 3',5'-cyclic-AMP phosphodiesterase: MM_0077.
- ATP => dATP. ATP + Formate <=> dATP + CO2 + H2O (R11634, EC 1.1.98.6). Catalysed by ribonucleoside-triphosphate reductase (formate): MM_1367.
- GMP <=> Guanosine. ATP + Guanosine <=> ADP + GMP (R01228, EC 2.7.1.73). Catalysed by nucleoside kinase: MM_2358.
- dGTP => dGMP. dGTP + H2O <=> dGMP + Diphosphate (R01855, EC 3.6.1.-). Catalysed by XTP/dITP diphosphohydrolase: MM_0603.
- dGMP <=> Deoxyguanosine. dGMP + H2O <=> Deoxyguanosine + Orthophosphate (R01968, EC 3.1.3.5). Catalysed by 5'/3'-nucleotidase: surE.
- N6-Succino-2-amino-2'-deoxyadenylate => dZMP. N6-Succino-2-amino-2'-deoxyadenylate <=> dZMP + Fumarate (R12851, EC 4.3.2.2). Catalysed by adenylosuccinate lyase: MM_0941.
- dZDP => dZTP. dZDP + ATP <=> dZTP + ADP (R12853, EC 2.7.4.6). Catalysed by nucleoside-diphosphate kinase: MM_2464.
- Guanosine 3'-diphosphate 5'-triphosphate <=> Guanosine 3',5'-bis(diphosphate). Guanosine 3'-diphosphate 5'-triphosphate + H2O <=> Guanosine 3',5'-bis(diphosphate) + Orthophosphate (R03409, EC 3.6.1.11, 3.6.1.40). Catalysed by exopolyphosphatase / guanosine-5'-triphosphate,3'-diphosphate pyrophosphatase: MM_1376.
- GTP => 3',5'-Cyclic GMP. GTP <=> 3',5'-Cyclic GMP + Diphosphate (R00434, EC 4.6.1.1). Catalysed by adenylate cyclase, class 2: MM_0868.
- GTP => dGTP. GTP + Formate <=> dGTP + CO2 + H2O (R11633, EC 1.1.98.6). Catalysed by ribonucleoside-triphosphate reductase (formate): MM_1367.
- IDP <=> ITP. ATP + IDP <=> ADP + ITP (R00722, EC 2.7.4.6). Catalysed by nucleoside-diphosphate kinase: MM_2464.
- ITP => IMP. ITP + H2O <=> IMP + Diphosphate (R00720, EC 3.6.1.66). Catalysed by XTP/dITP diphosphohydrolase: MM_0603.
- alpha-D-Ribose 1-phosphate <=> D-Ribose 5-phosphate (R01057, EC 5.4.2.2). Catalysed by phosphomannomutase / phosphoglucomutase: MM_1521.
- XTP => Xanthosine 5'-phosphate. XTP + H2O <=> Xanthosine 5'-phosphate + Diphosphate (R02720, EC 3.6.1.66). Catalysed by XTP/dITP diphosphohydrolase: MM_0603.
- dIDP <=> dITP. ATP + dIDP <=> ADP + dITP (R03530, EC 2.7.4.6). Catalysed by nucleoside-diphosphate kinase: MM_2464.
- dITP => 2'-Deoxyinosine 5'-phosphate. dITP + H2O <=> 2'-Deoxyinosine 5'-phosphate + Diphosphate (R03531, EC 3.6.1.66). Catalysed by XTP/dITP diphosphohydrolase: MM_0603.
- 3'-AMP => Adenosine. 3'-AMP + H2O <=> Adenosine + Orthophosphate (R01562, EC 3.1.3.6). Catalysed by 5'/3'-nucleotidase: surE.
- Guanosine 3'-phosphate => Guanosine. Guanosine 3'-phosphate + H2O <=> Guanosine + Orthophosphate (R02148, EC 3.1.3.6). Catalysed by 5'/3'-nucleotidase: surE.

## Modules complete in this genome
- Adenine ribonucleotide biosynthesis, IMP => ADP,ATP (M00049)
- PRPP biosynthesis, ribose-5P => PRPP (M00005)
- Pentose bisphosphate pathway (nucleoside degradation), archaea, nucleoside/NMP => 3-PGA/glycerone phosphate (M00968)
